sucrose degradation I (sucrose phosphotransferase) in an organism or community that the file does not name
Subsystem of L_lactis_310 (DriesClose/Validation-PaRMMoSaHN), a genome-scale metabolic model of an organism or community that the file does not name. It holds 3 reactions and 2 genes.

1. ATP:D-fructose 6-phosphotransferase (rxn00547_c0), EC 2.7.1.4
   ATP + D-Fructose -> H+ + ADP + D-fructose-6-phosphate  (cytosol)
   Genes: MAHDIM_03950 or MAHDIM_08080

2. ATP:D-fructose 6-phosphotransferase (rxn15081_c0), EC 2.7.1.4
   ATP + D-Fructose -> H+ + ADP + 6-O-phosphonato-beta-D-fructofuranose  (cytosol)
   Genes: MAHDIM_03950 or MAHDIM_08080

3. ATP:D-fructose 6-phosphotransferase (rxn15435_c0), EC 2.7.1.4
   ATP + FRUCTOSE -> H+ + ADP + 6-O-phosphonato-beta-D-fructofuranose  (cytosol)
   Genes: MAHDIM_03950 or MAHDIM_08080

Genes: MAHDIM_03950, MAHDIM_08080